One subsystem of AGORA2 Escherichia coli P0302293 3, a genome-scale metabolic model of Escherichia coli P0302293 3, version 2.01: 18 reactions and 16 genes.

reaction | equation | compartment | EC | gene rule | PMID
L-aspartate oxidase | L-aspartate + H2O + O2 → Hydrogen peroxide + Ammonium + Oxaloacetate | cytosol | 1.4.3.16 | ECP03022933_RS13995 | -
L-aspartate oxidase | L-aspartate + Fumarate → H+ + Iminoaspartate + Succinate | cytosol | 1.4.3.16 | - | -
quinolinate synthase | Dihydroxyacetone phosphate + Iminoaspartate → 2 H2O + phosphate + quinolinate(2-) | cytosol | 4.1.99.- | 1116074.3.2477.peg | -
Nicotinate-Nucleotide Diphosphorylase (Carboxylating) | 2 H+ + 5-Phospho-alpha-D-ribose 1-diphosphate + quinolinate(2-) → CO2 + Nicotinate D-ribonucleotide + Diphosphate | cytosol | 2.4.2.19 | 1116074.3.101.peg | -
Nicotinate-Nucleotide Adenylyltransferase | ATP + H+ + Nicotinate D-ribonucleotide → Deamino-NAD+ + Diphosphate | cytosol | 2.7.7.1, 2.7.7.18 | 1116074.3.693_4.peg | -
NAD synthase (nh3) | ATP + Deamino-NAD+ + Ammonium → AMP + H+ + NAD+ + Diphosphate | cytosol | 6.3.1.5, 6.3.5.1 | 1116074.3.1706.peg | -
Nicotinate-nucleotide dimethylbenzimidazole phosphoribosyltransferase | 5,6-Dimethylbenzimidazole + Nicotinate D-ribonucleotide → N1-(5-Phospho-alpha-D-ribosyl)-5,6-dimethylbenzimidazole + H+ + Nicotinate | cytosol | 2.4.2.21 | ECP03022933_RS10690 | -
NAPRTase | H+ + Nicotinate + 5-Phospho-alpha-D-ribose 1-diphosphate → Nicotinate D-ribonucleotide + Diphosphate | cytosol | 2.4.2.11 | ECP03022933_RS04920 | -
Nicotinate D-Ribonucleotide Phosphohydrolase | H2O + Nicotinate D-ribonucleotide → Nicotinate D-ribonucleoside + phosphate | cytosol | 3.1.3.-, 3.1.3.5 | ECP03022933_RS02605 | -
nucleotide phosphatase | H+ + Nicotinate + alpha-D-Ribose 1-phosphate ⇌ Nicotinate D-ribonucleoside + phosphate | cytosol | 2.4.2.1 | ECP03022933_RS24410 | -
L-aspartate oxidase | L-aspartate + O2 → Hydrogen peroxide + H+ + Iminoaspartate | cytosol | 1.4.3.16 | 1116074.3.2735.peg | -
NAD Kinase | ATP + NAD+ → ADP + H+ + NADP+ | cytosol | 2.7.1.23 | ECP03022933_RS14215 | -
NAD kinase (dTTP) | dTTP + NAD+ → dTDP + H+ + NADP+ | cytosol | 2.7.1.23 | ECP03022933_RS14215 | -
nicotinamide-nucleotide adenylyltransferase | ATP + H+ + NMN → NAD+ + Diphosphate | cytosol | 2.7.7.1, 2.7.7.18 | ECP03022933_RS24440 | -
NMN phosphatase | ADP + H+ + NMN → ATP + N-Ribosylnicotinamide | cytosol | 3.1.3.2 | ECP03022933_RS24440 | -
Purine-Nucleoside Phosphorylase | phosphate + N-Ribosylnicotinamide ⇌ H+ + Nicotinamide + alpha-D-Ribose 1-phosphate | cytosol | 2.4.2.-, 2.4.2.1 | ECP03022933_RS24410 | -
nicotinamidase | H2O + Nicotinamide → Nicotinate + Ammonium | cytosol | 3.5.1.19 | ECP03022933_RS08915 | -
NAD(P) transhydrogenase (B-specific) | NAD+ + NADPH ⇌ NADH + NADP+ | cytosol | 1.6.1.1 | ECP03022933_RS21705 or ECP03022933_RS08045 or ECP03022933_RS08040 | -

Genes: ECP03022933_RS13995, 1116074.3.2735.peg, ECP03022933_RS14215, 1116074.3.1706.peg, ECP03022933_RS04920, ECP03022933_RS24440, ECP03022933_RS08915, 1116074.3.693_4.peg, ECP03022933_RS10690, 1116074.3.101.peg, ECP03022933_RS24410, ECP03022933_RS02605, 1116074.3.2477.peg, ECP03022933_RS21705, ECP03022933_RS08045, ECP03022933_RS08040

Subsystem: NAD metabolism